cob(II)yrinate a,c-diamide biosynthesis I (early cobalt insertion) in an organism or community that the file does not name
Subsystem of myb71 (jotech/gapseq), a genome-scale metabolic model of an organism or community that the file does not name. It holds 7 reactions and 5 genes.

1. S-Adenosyl-L-methionine:uroporphyrin-III C-methyltransferase, EC 2.1.1.107
   2 S-Adenosyl-L-methionine + UroporphyrinogenIII ⇌ H+ + 2 S-Adenosyl-homocysteine + Precorrin 2  (cytosol)
   Genes: MYb71_1_1629 or MYb71_1_186

2. precorrin-3B C17-methyltransferase, EC 2.1.1.131
   S-Adenosyl-L-methionine + Cobalt-precorrin 3 ⇌ S-Adenosyl-homocysteine + Cobalt-precorrin 4  (cytosol)
   Genes: MYb71_1_1621

3. S-adenosyl-L-methionine:uroporphyrinogen-III C-methyltransferase, EC 2.1.1.107
   S-Adenosyl-L-methionine + UroporphyrinogenIII ⇌ H+ + S-Adenosyl-homocysteine + Precorrin 1  (cytosol)
   Genes: MYb71_1_1629 or MYb71_1_186

4. S-adenosyl-L-methionine:precorrin-1 C-methyltransferase, EC 2.1.1.107
   S-Adenosyl-L-methionine + Precorrin 1 ⇌ S-Adenosyl-homocysteine + Precorrin 2  (cytosol)
   Genes: MYb71_1_1629 or MYb71_1_186

5. S-adenosyl-L-methionine:cobalt-precorrin-5B (C1)-methyltransferase, EC 2.1.1.195
   S-Adenosyl-L-methionine + Cobalt-precorrin 5B ⇌ S-Adenosyl-homocysteine + Cobalt-precorrin 6  (cytosol)
   Genes: MYb71_1_1630

6. S-Adenosyl-L-methionine:uroporphyrin-III C-methyltransferase, EC 1.3.1.76
   NAD + Precorrin 2 → 2 H+ + NADH + Sirohydrochlorin  (cytosol)
   Genes: MYb71_1_186

7. cobyrinate:L-glutamine amido-ligase (ADP-forming), EC 6.3.5.11
   2 H2O + 2 ATP + 2 L-Glutamine + Cobyrinate → 2 Phosphate + 2 H+ + 2 ADP + 2 L-Glutamate + Cob(II)yrinate diamide  (cytosol)
   Genes: MYb71_1_1628